A KEGG organism pathway
Organism: Aquirhabdus parva (Prokaryotes > Bacteria > other Gammaproteobacteria > Aquirhabdus)
Derived from the reference map by orthology, which does not show that the pathway is active here.

[Reaction sequence 1]
1) Acetyl-CoA + Oxaloacetate <=> Citrate. Citrate + CoA <=> Acetyl-CoA + H2O + Oxaloacetate (R00351, EC 2.3.3.1, 2.3.3.5). Catalysed by citrate synthase: gltA (HYN46_04310); 2-methylcitrate synthase: HYN46_12355.
2) Citrate => Isocitrate. Citrate <=> cis-Aconitate + H2O (R01325, EC 4.2.1.3). Catalysed by aconitate hydratase: HYN46_15980; aconitate hydratase 2 / 2-methylisocitrate dehydratase: acnB (HYN46_07490). Then: Isocitrate <=> cis-Aconitate + H2O (R01900, EC 4.2.1.3). Catalysed by aconitate hydratase: HYN46_15980; aconitate hydratase 2 / 2-methylisocitrate dehydratase: acnB. Alternatively: Citrate <=> Isocitrate (R01324, EC 4.2.1.3). Catalysed by aconitate hydratase: HYN46_15980; aconitate hydratase 2 / 2-methylisocitrate dehydratase: acnB.
3) Isocitrate => 2-Oxoglutarate. Isocitrate + NADP+ <=> Oxalosuccinate + NADPH + H+ (R01899, EC 1.1.1.42). Catalysed by isocitrate dehydrogenase: HYN46_06570, HYN46_14820. Then: Oxalosuccinate <=> 2-Oxoglutarate + CO2 (R00268, EC 1.1.1.42). Catalysed by isocitrate dehydrogenase: HYN46_06570, HYN46_14820. Alternatively: Isocitrate + NADP+ <=> 2-Oxoglutarate + CO2 + NADPH + H+ (R00267, EC 1.1.1.42). Catalysed by isocitrate dehydrogenase: HYN46_06570, HYN46_14820.
4) 2-Oxoglutarate + Enzyme N6-(lipoyl)lysine => [Dihydrolipoyllysine-residue succinyltransferase] S-succinyldihydrolipoyllysine. 2-Oxoglutarate + Thiamin diphosphate <=> 3-Carboxy-1-hydroxypropyl-ThPP + CO2 (R00621, EC 1.2.4.2). Catalysed by 2-oxoglutarate dehydrogenase E1 component: HYN46_04335. Then: 3-Carboxy-1-hydroxypropyl-ThPP + Enzyme N6-(lipoyl)lysine <=> [Dihydrolipoyllysine-residue succinyltransferase] S-succinyldihydrolipoyllysine + Thiamin diphosphate (R03316, EC 1.2.4.2). Catalysed by 2-oxoglutarate dehydrogenase E1 component: HYN46_04335. Alternatively: 2-Oxoglutarate + Enzyme N6-(lipoyl)lysine <=> [Dihydrolipoyllysine-residue succinyltransferase] S-succinyldihydrolipoyllysine + CO2 (R01700, EC 1.2.4.2). Catalysed by 2-oxoglutarate dehydrogenase E1 component: HYN46_04335.
5) [Dihydrolipoyllysine-residue succinyltransferase] S-succinyldihydrolipoyllysine => Succinyl-CoA + Enzyme N6-(dihydrolipoyl)lysine. Succinyl-CoA + Enzyme N6-(dihydrolipoyl)lysine <=> CoA + [Dihydrolipoyllysine-residue succinyltransferase] S-succinyldihydrolipoyllysine (R02570, EC 2.3.1.61). Catalysed by 2-oxoglutarate dehydrogenase E2 component (dihydrolipoamide succinyltransferase): HYN46_04340.
6) Enzyme N6-(dihydrolipoyl)lysine => Enzyme N6-(lipoyl)lysine. Enzyme N6-(dihydrolipoyl)lysine + NAD+ <=> Enzyme N6-(lipoyl)lysine + NADH + H+ (R07618, EC 1.8.1.4). Catalysed by dihydrolipoyl dehydrogenase: lpdA (HYN46_04345), HYN46_10275.
7) Succinyl-CoA <=> Succinate. ATP + Succinate + CoA <=> ADP + Orthophosphate + Succinyl-CoA (R00405, EC 6.2.1.5). Catalysed by succinyl-CoA synthetase alpha subunit: HYN46_04355; succinyl-CoA synthetase beta subunit: HYN46_04350.
8) Succinate <=> Fumarate. Quinone + Succinate <=> Hydroquinone + Fumarate (R02164, EC 1.3.5.1). Catalysed by succinate dehydrogenase flavoprotein subunit: HYN46_04325; succinate dehydrogenase iron-sulfur subunit: HYN46_04330; succinate dehydrogenase cytochrome b subunit: sdhC (HYN46_04315); succinate dehydrogenase membrane anchor subunit: sdhD (HYN46_04320).
9) Fumarate <=> (S)-Malate. (S)-Malate <=> Fumarate + H2O (R01082, EC 4.2.1.2). Catalysed by fumarate hydratase, class II: fumC (HYN46_03660).
10) (S)-Malate <=> Oxaloacetate. (S)-Malate + NAD+ <=> Oxaloacetate + NADH + H+ (R00342, EC 1.1.1.37). Catalysed by malate dehydrogenase: HYN46_11120.

[Reaction sequence 2]
1) Oxaloacetate + Propanoyl-CoA <=> 2-Methylcitrate. 2-Methylcitrate + CoA <=> Propanoyl-CoA + Oxaloacetate + H2O (R00931, EC 2.3.3.5). Catalysed by 2-methylcitrate synthase: HYN46_12355.
2) 2-Methylcitrate => 2-Methyl-trans-aconitate. 2-Methylcitrate <=> 2-Methyl-trans-aconitate + H2O (R11263, EC 4.2.1.117). Catalysed by 2-methylcitrate dehydratase (2-methyl-trans-aconitate forming): acnD (HYN46_12340).
3) 2-Methyl-trans-aconitate <=> (Z)-But-2-ene-1,2,3-tricarboxylate (R11264, EC 5.3.3.-). Catalysed by 2-methylaconitate isomerase: prpF (HYN46_12320).
- Alternative to steps 2-3: 2-Methylcitrate => (Z)-But-2-ene-1,2,3-tricarboxylate. 2-Methylcitrate <=> (Z)-But-2-ene-1,2,3-tricarboxylate + H2O (R04424, EC 4.2.1.79). Catalysed by 2-methylcitrate dehydratase: HYN46_12315.
4) (Z)-But-2-ene-1,2,3-tricarboxylate <=> (2S,3R)-3-Hydroxybutane-1,2,3-tricarboxylate. (2S,3R)-3-Hydroxybutane-1,2,3-tricarboxylate <=> (Z)-But-2-ene-1,2,3-tricarboxylate + H2O (R04425, EC 4.2.1.99). Catalysed by aconitate hydratase 2 / 2-methylisocitrate dehydratase: acnB.
5) (2S,3R)-3-Hydroxybutane-1,2,3-tricarboxylate <=> Succinate. (2S,3R)-3-Hydroxybutane-1,2,3-tricarboxylate <=> Pyruvate + Succinate (R00409, EC 4.1.3.30). Catalysed by isocitrate/methylisocitrate lyase: HYN46_10205, HYN46_10210; methylisocitrate lyase: HYN46_12360.
6) Succinate <=> Fumarate. Reaction R02164 (HYN46_04325, HYN46_04330, sdhC, sdhD), as in step 8 of reaction sequence 1.
7) Fumarate <=> (S)-Malate. Reaction R01082 (fumC), as in step 9 of reaction sequence 1.
8) (S)-Malate <=> Oxaloacetate. Reaction R00342 (HYN46_11120), as in step 10 of reaction sequence 1.

[Reaction sequence 3]
1) D-Fructose 6-phosphate + D-Glyceraldehyde 3-phosphate <=> D-Erythrose 4-phosphate + D-Xylulose 5-phosphate (R01067, EC 2.2.1.1). Catalysed by transketolase: tkt (HYN46_06610).
2) D-Erythrose 4-phosphate + D-Fructose 6-phosphate <=> Sedoheptulose 7-phosphate + D-Glyceraldehyde 3-phosphate. Sedoheptulose 7-phosphate + D-Glyceraldehyde 3-phosphate <=> D-Erythrose 4-phosphate + D-Fructose 6-phosphate (R08575, EC 2.2.1.2). Catalysed by transaldolase: tal (HYN46_05535).
3) Sedoheptulose 7-phosphate + D-Glyceraldehyde 3-phosphate <=> D-Ribose 5-phosphate + D-Xylulose 5-phosphate (R01641, EC 2.2.1.1). Catalysed by transketolase: tkt.
4) D-Xylulose 5-phosphate <=> D-Ribulose 5-phosphate. D-Ribulose 5-phosphate <=> D-Xylulose 5-phosphate (R01529, EC 5.1.3.1). Catalysed by ribulose-phosphate 3-epimerase: HYN46_15760.
5) D-Ribulose 5-phosphate <=> D-Ribose 5-phosphate. D-Ribose 5-phosphate <=> D-Ribulose 5-phosphate (R01056, EC 5.3.1.6). Catalysed by ribose 5-phosphate isomerase A: HYN46_06655.

[Reaction sequence 4]
1) Acetyl-CoA + Oxaloacetate <=> Citrate. Reaction R00351 (gltA, HYN46_12355), as in step 1 of reaction sequence 1.
2) Citrate => cis-Aconitate. Reaction R01325 (HYN46_15980, acnB), as in step 2 of reaction sequence 1.
3) cis-Aconitate => Isocitrate. Reaction R01900 (HYN46_15980, acnB), as in step 2 of reaction sequence 1.
4) Isocitrate => Glyoxylate. Isocitrate <=> Succinate + Glyoxylate (R00479, EC 4.1.3.1). Catalysed by isocitrate/methylisocitrate lyase: HYN46_10205, HYN46_10210.
5) Acetyl-CoA + Glyoxylate <=> (S)-Malate. (S)-Malate + CoA <=> Acetyl-CoA + H2O + Glyoxylate (R00472, EC 2.3.3.9). Catalysed by malate synthase: HYN46_07130.
6) (S)-Malate <=> Oxaloacetate. Reaction R00342 (HYN46_11120), as in step 10 of reaction sequence 1.

[Reaction sequence 5]
1) 3-Phospho-D-glycerate => 3-Phosphonooxypyruvate. 3-Phospho-D-glycerate + NAD+ <=> 3-Phosphonooxypyruvate + NADH + H+ (R01513, EC 1.1.1.95). Catalysed by D-3-phosphoglycerate dehydrogenase / 2-oxoglutarate reductase: HYN46_03165.
2) 3-Phosphonooxypyruvate => O-Phospho-L-serine. O-Phospho-L-serine + 2-Oxoglutarate <=> 3-Phosphonooxypyruvate + L-Glutamate (R04173, EC 2.6.1.52). Catalysed by phosphoserine aminotransferase: HYN46_08550.
3) O-Phospho-L-serine => L-Serine. O-Phospho-L-serine + H2O <=> L-Serine + Orthophosphate (R00582, EC 3.1.3.3). Catalysed by phosphoserine phosphatase: serB (HYN46_00540); phosphoserine / homoserine phosphotransferase: HYN46_07165.

[Reaction sequence 6]
1) L-Serine => O-Acetyl-L-serine. L-Serine + Acetyl-CoA <=> O-Acetyl-L-serine + CoA (R00586, EC 2.3.1.30). Catalysed by serine O-acetyltransferase: HYN46_02995, cysE (HYN46_06485).
2) O-Acetyl-L-serine + Hydrogen sulfide => L-Cysteine. O-Acetyl-L-serine + Hydrogen sulfide <=> L-Cysteine + Acetate (R00897, EC 2.5.1.47). Catalysed by cysteine synthase: cysK (HYN46_11805).

[Reaction sequence 7]
1) Acetyl-CoA <=> Acetyl phosphate. Acetyl-CoA + Orthophosphate <=> CoA + Acetyl phosphate (R00230, EC 2.3.1.8). Catalysed by phosphate acetyltransferase: HYN46_12675.
2) Acetyl phosphate <=> Acetate. ATP + Acetate <=> ADP + Acetyl phosphate (R00315, EC 2.7.2.1). Catalysed by acetate kinase: HYN46_12670.

[Reaction sequence 8 (genes listed for only part of it)]
1) CO2 + D-Ribulose 1,5-bisphosphate => 3-Phospho-D-glycerate. Reaction R00024. No gene is listed for this step.
2) 3-Phospho-D-glycerate <=> 3-Phospho-D-glyceroyl phosphate. ATP + 3-Phospho-D-glycerate <=> ADP + 3-Phospho-D-glyceroyl phosphate (R01512, EC 2.7.2.3). Catalysed by phosphoglycerate kinase: HYN46_05765.
3) 3-Phospho-D-glyceroyl phosphate <=> D-Glyceraldehyde 3-phosphate. D-Glyceraldehyde 3-phosphate + Orthophosphate + NAD+ <=> 3-Phospho-D-glyceroyl phosphate + NADH + H+ (R01061, EC 1.2.1.12). Catalysed by glyceraldehyde 3-phosphate dehydrogenase (phosphorylating): HYN46_06615, HYN46_09015.
4) D-Glyceraldehyde 3-phosphate <=> Glycerone phosphate (R01015, EC 5.3.1.1). Catalysed by triosephosphate isomerase (TIM): HYN46_16750.
5) D-Glyceraldehyde 3-phosphate + Glycerone phosphate <=> D-Fructose 1,6-bisphosphate. D-Fructose 1,6-bisphosphate <=> Glycerone phosphate + D-Glyceraldehyde 3-phosphate (R01068, EC 4.1.2.13). Catalysed by fructose-bisphosphate aldolase, class II: HYN46_05775.
6) D-Fructose 1,6-bisphosphate => D-Fructose 6-phosphate. D-Fructose 1,6-bisphosphate + H2O <=> D-Fructose 6-phosphate + Orthophosphate (R00762, EC 3.1.3.11). Catalysed by fructose-1,6-bisphosphatase I: HYN46_07895.
7) D-Fructose 6-phosphate + D-Glyceraldehyde 3-phosphate <=> D-Erythrose 4-phosphate + D-Xylulose 5-phosphate. Reaction R01067 (tkt), as in step 1 of reaction sequence 3.
8) D-Erythrose 4-phosphate + Glycerone phosphate => Sedoheptulose 1,7-bisphosphate. Sedoheptulose 1,7-bisphosphate <=> Glycerone phosphate + D-Erythrose 4-phosphate (R01829, EC 4.1.2.13). Catalysed by fructose-bisphosphate aldolase, class II: HYN46_05775.
9) From the product of step 7: D-Erythrose 4-phosphate + D-Fructose 6-phosphate <=> Sedoheptulose 7-phosphate + D-Glyceraldehyde 3-phosphate. Reaction R08575 (tal), as in step 2 of reaction sequence 3.
10) From the product of step 8: Sedoheptulose 1,7-bisphosphate => Sedoheptulose 7-phosphate. Reaction R01845. No gene is listed for this step.
11) Sedoheptulose 7-phosphate + D-Glyceraldehyde 3-phosphate <=> D-Ribose 5-phosphate + D-Xylulose 5-phosphate. Reaction R01641 (tkt), as in step 3 of reaction sequence 3.
12) D-Ribose 5-phosphate <=> D-Ribulose 5-phosphate. Reaction R01056 (HYN46_06655), as in step 5 of reaction sequence 3.
13) From the product of step 11: D-Xylulose 5-phosphate <=> D-Ribulose 5-phosphate. Reaction R01529 (HYN46_15760), as in step 4 of reaction sequence 3.
14) D-Ribulose 5-phosphate => D-Ribulose 1,5-bisphosphate. Reaction R01523. No gene is listed for this step.

[Reaction sequence 9 (genes listed for only part of it)]
1) beta-D-Glucose 6-phosphate => D-Glucono-1,5-lactone 6-phosphate. Reaction R02736 or R10907. No gene is listed for this step.
2) D-Glucono-1,5-lactone 6-phosphate => 6-Phospho-D-gluconate. D-Glucono-1,5-lactone 6-phosphate + H2O <=> 6-Phospho-D-gluconate (R02035, EC 3.1.1.31). Catalysed by 6-phosphogluconolactonase: HYN46_07285.
3) 6-Phospho-D-gluconate => D-Ribulose 5-phosphate. Reaction R01528 or R10221. No gene is listed for this step.
4) D-Ribulose 5-phosphate <=> D-Xylulose 5-phosphate. Reaction R01529 (HYN46_15760), as in step 4 of reaction sequence 3.
5) From the product of step 3: D-Ribulose 5-phosphate <=> D-Ribose 5-phosphate. Reaction R01056 (HYN46_06655), as in step 5 of reaction sequence 3.
6) D-Ribose 5-phosphate + D-Xylulose 5-phosphate <=> Sedoheptulose 7-phosphate + D-Glyceraldehyde 3-phosphate. Reaction R01641 (tkt), as in step 3 of reaction sequence 3.
7) Sedoheptulose 7-phosphate + D-Glyceraldehyde 3-phosphate <=> D-Erythrose 4-phosphate + D-Fructose 6-phosphate. Reaction R08575 (tal), as in step 2 of reaction sequence 3.
8) D-Erythrose 4-phosphate + D-Xylulose 5-phosphate <=> D-Fructose 6-phosphate + D-Glyceraldehyde 3-phosphate. Reaction R01067 (tkt), as in step 1 of reaction sequence 3.
9) D-Fructose 6-phosphate <=> alpha-D-Glucose 6-phosphate. alpha-D-Glucose 6-phosphate <=> D-Fructose 6-phosphate (R13199, EC 5.3.1.9). Catalysed by glucose-6-phosphate isomerase: HYN46_16345.
10) alpha-D-Glucose 6-phosphate <=> beta-D-Glucose 6-phosphate (R02739, EC 5.3.1.9). Catalysed by glucose-6-phosphate isomerase: HYN46_16345.

[Reaction sequence 10 (genes listed for only part of it)]
1) alpha-D-Glucose => alpha-D-Glucose 6-phosphate. Reaction R01786 or R02189 or R09085. No gene is listed for this step.
2) alpha-D-Glucose 6-phosphate <=> D-Fructose 6-phosphate. Reaction R13199 (HYN46_16345), as in step 9 of reaction sequence 9.
3) D-Fructose 6-phosphate => D-Fructose 1,6-bisphosphate. Reaction R00756 or R05805. No gene is listed for this step.
4) D-Fructose 1,6-bisphosphate <=> Glycerone phosphate + D-Glyceraldehyde 3-phosphate. Reaction R01068 (HYN46_05775), as in step 5 of reaction sequence 8.
5) Glycerone phosphate <=> D-Glyceraldehyde 3-phosphate. Reaction R01015 (HYN46_16750), as in step 4 of reaction sequence 8.
6) D-Glyceraldehyde 3-phosphate <=> 3-Phospho-D-glyceroyl phosphate. Reaction R01061 (HYN46_06615, HYN46_09015), as in step 3 of reaction sequence 8.
7) 3-Phospho-D-glyceroyl phosphate <=> 3-Phospho-D-glycerate. Reaction R01512 (HYN46_05765), as in step 2 of reaction sequence 8.
8) 3-Phospho-D-glycerate <=> 2-Phospho-D-glycerate. 2-Phospho-D-glycerate <=> 3-Phospho-D-glycerate (R01518, EC 5.4.2.12). Catalysed by 2,3-bisphosphoglycerate-independent phosphoglycerate mutase: HYN46_15830.
9) 2-Phospho-D-glycerate <=> Phosphoenolpyruvate. 2-Phospho-D-glycerate <=> Phosphoenolpyruvate + H2O (R00658, EC 4.2.1.11). Catalysed by enolase 1/2/3: HYN46_04540.
10) Phosphoenolpyruvate => Pyruvate. Reaction R00200. No gene is listed for this step.

[Reaction sequence 11 (genes listed for only part of it)]
1) Phosphoenolpyruvate => Oxaloacetate. Orthophosphate + Oxaloacetate <=> H2O + Phosphoenolpyruvate + CO2 (R00345, EC 4.1.1.31). Catalysed by phosphoenolpyruvate carboxylase: HYN46_16035.
2) Oxaloacetate <=> (S)-Malate. Reaction R00343. No gene is listed for this step.
3) (S)-Malate <=> Pyruvate + CO2. (S)-Malate + NADP+ <=> Pyruvate + CO2 + NADPH + H+ (R00216, EC 1.1.1.40). Catalysed by malate dehydrogenase (oxaloacetate-decarboxylating)(NADP+): HYN46_09280.
4) Pyruvate => Phosphoenolpyruvate. Reaction R00206. No gene is listed for this step.

[Further reactions]
- Acetyl-CoA => Malonyl-CoA. ATP + Acetyl-CoA + HCO3- <=> ADP + Orthophosphate + Malonyl-CoA (R00742, EC 6.4.1.2). Catalysed by acetyl-CoA carboxylase, biotin carboxylase subunit: accC (HYN46_06835); acetyl-CoA carboxylase carboxyl transferase subunit alpha: HYN46_12235; acetyl-CoA carboxylase carboxyl transferase subunit beta: HYN46_03770; acetyl-CoA carboxylase biotin carboxyl carrier protein: accB (HYN46_06840).
- 3-Hydroxypropionyl-CoA => Propenoyl-CoA. 3-Hydroxypropionyl-CoA <=> Propenoyl-CoA + H2O (R03045, EC 4.2.1.17). Catalysed by 3-hydroxyacyl-CoA dehydrogenase / enoyl-CoA hydratase / 3-hydroxybutyryl-CoA epimerase: HYN46_08670; 3-hydroxyacyl-CoA dehydrogenase / enoyl-CoA hydratase / 3-hydroxybutyryl-CoA epimerase / enoyl-CoA isomerase: HYN46_16435.
- Crotonoyl-CoA <=> (S)-3-Hydroxybutanoyl-CoA. (S)-3-Hydroxybutanoyl-CoA <=> Crotonoyl-CoA + H2O (R03026, EC 4.2.1.17). Catalysed by 3-hydroxyacyl-CoA dehydrogenase / enoyl-CoA hydratase / 3-hydroxybutyryl-CoA epimerase: HYN46_08670; 3-hydroxyacyl-CoA dehydrogenase / enoyl-CoA hydratase / 3-hydroxybutyryl-CoA epimerase / enoyl-CoA isomerase: HYN46_16435.
- (S)-3-Hydroxybutanoyl-CoA <=> Acetoacetyl-CoA. (S)-3-Hydroxybutanoyl-CoA + NAD+ <=> Acetoacetyl-CoA + NADH + H+ (R01975, EC 1.1.1.35). Catalysed by 3-hydroxyacyl-CoA dehydrogenase / enoyl-CoA hydratase / 3-hydroxybutyryl-CoA epimerase: HYN46_08670; 3-hydroxyacyl-CoA dehydrogenase / enoyl-CoA hydratase / 3-hydroxybutyryl-CoA epimerase / enoyl-CoA isomerase: HYN46_16435.
- Acetoacetyl-CoA <=> Acetyl-CoA. 2 Acetyl-CoA <=> CoA + Acetoacetyl-CoA (R00238, EC 2.3.1.9). Catalysed by acetyl-CoA C-acetyltransferase: HYN46_01625, HYN46_08385, HYN46_08665, HYN46_13350.
- Pyruvate => Phosphoenolpyruvate. ATP + Pyruvate + H2O <=> AMP + Phosphoenolpyruvate + Orthophosphate (R00199, EC 2.7.9.2). Catalysed by pyruvate, water dikinase: HYN46_07590.
- Glycine => L-Serine. 5,10-Methylenetetrahydrofolate + Glycine + H2O <=> Tetrahydrofolate + L-Serine (R00945, EC 2.1.2.1). Catalysed by glycine hydroxymethyltransferase: HYN46_04160.
- Glycine => Ammonia. Glycine + Tetrahydrofolate + NAD+ <=> 5,10-Methylenetetrahydrofolate + Ammonia + CO2 + NADH + H+ (R01221, EC 1.4.1.27). Catalysed by dihydrolipoyl dehydrogenase: lpdA, HYN46_10275; glycine cleavage system H protein: gcvH (HYN46_04980).
- (S)-Malate <=> Pyruvate. (S)-Malate + NAD+ <=> Pyruvate + CO2 + NADH + H+ (R00214, EC 1.1.1.38). Catalysed by malate dehydrogenase (oxaloacetate-decarboxylating): HYN46_16125.
- Acetate => Acetyl-CoA. ATP + Acetate + CoA <=> AMP + Diphosphate + Acetyl-CoA (R00235, EC 6.2.1.1). Catalysed by acetyl-CoA synthetase: acs (HYN46_01190), acs (HYN46_10015).
- 10-Formyltetrahydrofolate => 5,10-Methenyltetrahydrofolate. 5,10-Methenyltetrahydrofolate + H2O <=> 10-Formyltetrahydrofolate + H+ (R01655, EC 3.5.4.9). Catalysed by methylenetetrahydrofolate dehydrogenase (NADP+) / methenyltetrahydrofolate cyclohydrolase: folD (HYN46_10665).
- 5,10-Methenyltetrahydrofolate => 5,10-Methylenetetrahydrofolate. 5,10-Methylenetetrahydrofolate + NADP+ <=> 5,10-Methenyltetrahydrofolate + NADPH (R01220, EC 1.5.1.5). Catalysed by methylenetetrahydrofolate dehydrogenase (NADP+) / methenyltetrahydrofolate cyclohydrolase: folD.
- 5,10-Methylenetetrahydrofolate => 5-Methyltetrahydrofolate. 5-Methyltetrahydrofolate + NAD+ <=> 5,10-Methylenetetrahydrofolate + NADH + H+ (R07168, EC 1.5.1.54). Catalysed by methylenetetrahydrofolate reductase (NADH): metF (HYN46_09255).
- Dihydrolipoylprotein => Lipoylprotein. Dihydrolipoylprotein + NAD+ <=> Lipoylprotein + NADH + H+ (R03815, EC 1.8.1.4). Catalysed by dihydrolipoyl dehydrogenase: lpdA, HYN46_10275.
- D-Ribose 5-phosphate <=> 5-Phospho-alpha-D-ribose 1-diphosphate. ATP + D-Ribose 5-phosphate <=> AMP + 5-Phospho-alpha-D-ribose 1-diphosphate (R01049, EC 2.7.6.1). Catalysed by ribose-phosphate pyrophosphokinase: HYN46_05290, HYN46_15675.
- Pyruvate => Acetyl-CoA. Pyruvate + CoA + NAD+ <=> Acetyl-CoA + CO2 + NADH + H+ (R00209, EC 1.2.1.104). Catalysed by pyruvate dehydrogenase E1 component: aceE (HYN46_11880); dihydrolipoyl dehydrogenase: lpdA, HYN46_10275; pyruvate dehydrogenase E2 component (dihydrolipoyllysine-residue acetyltransferase): HYN46_11875.
- 2-Oxoglutarate => Succinyl-CoA. 2-Oxoglutarate + CoA + NAD+ <=> Succinyl-CoA + CO2 + NADH + H+ (R08549, EC 1.2.1.105). Catalysed by 2-oxoglutarate dehydrogenase E1 component: HYN46_04335; dihydrolipoyl dehydrogenase: lpdA, HYN46_10275; 2-oxoglutarate dehydrogenase E2 component (dihydrolipoamide succinyltransferase): HYN46_04340.
- alpha-D-Glucose 6-phosphate <=> beta-D-Fructose 6-phosphate (R02740, EC 5.3.1.9). Catalysed by glucose-6-phosphate isomerase: HYN46_16345.
- L-Serine => Ammonia + Pyruvate. L-Serine <=> Pyruvate + Ammonia (R00220, EC 4.3.1.19). Catalysed by threonine dehydratase: ilvA (HYN46_08360).
- Formaldehyde => Formate. S-Formylglutathione + H2O <=> Formate + Glutathione (R00527, EC 3.1.2.12). Catalysed by S-formylglutathione hydrolase: fghA (HYN46_01575).
- Formaldehyde => Formate. S-(Hydroxymethyl)glutathione + NAD+ <=> S-Formylglutathione + NADH + H+ (R06983, EC 1.1.1.284). Catalysed by S-(hydroxymethyl)glutathione dehydrogenase / alcohol dehydrogenase: HYN46_01555.

Name of this pathway: Carbon metabolism - Aquirhabdus parva
KEGG pathway mbah01200
Class: Pathway map

[Modules complete in this genome]
- Serine biosynthesis, glycerate-3P => serine (M00020)
- Cysteine biosynthesis, serine => cysteine (M00021)
- Citrate cycle, first carbon oxidation, oxaloacetate => 2-oxoglutarate (M00010)
- Citrate cycle, second carbon oxidation, 2-oxoglutarate => oxaloacetate (M00011)
- Glyoxylate cycle (M00012)
- PRPP biosynthesis, ribose-5P => PRPP (M00005)
- Pentose phosphate pathway, non-oxidative phase, fructose-6P => ribose-5P (M00007)
- Citrate cycle (TCA cycle, Krebs cycle) (M00009)
- Phosphate acetyltransferase-acetate kinase pathway, acetyl-CoA => acetate (M00579)
- CAM (Crassulacean acid metabolism), dark (M00168)
- Pyruvate oxidation, pyruvate => acetyl-CoA (M00307)
- Methylcitrate cycle (M00982)
